Reactions with no subsystem in Lactiplantibacillus plantarum (part 2 of 2)
Subsystem of Lactobacillus plantarum strain A3 (Tjmoutinho/Lactobacillus), a genome-scale metabolic model of Lactiplantibacillus plantarum. It holds 286 reactions and 250 genes.

143. 14-methyl-3-oxo-hexa-decanoyl-ACP:NADP+ oxidoreductase (rxn05380_c), EC 1.1.1.0
   NADPH + H+ + 14-methyl-3-oxo-hexa-decanoyl-ACP => NADP + 14-methyl-3-hydroxy-hexa-decanoyl-ACP  (cytosol)

144. 14-methyl-3-hydroxy-hexa-decanoyl-ACP hydro-lyase (rxn05381_c), EC 4.2.1.0
   14-methyl-3-hydroxy-hexa-decanoyl-ACP => H2O + 14-methyl-trans-hexa-dec-2-enoyl-ACP  (cytosol)

145. 14-methyl-trans-hexa-dec-2-enoyl-ACP:NAD+ oxidoreductase (A-specific) (rxn05438_c), EC 1.3.1.0
   NADH + H+ + 14-methyl-trans-hexa-dec-2-enoyl-ACP => NAD + 14-methyl-hexa-decanoyl-ACP  (cytosol)
   Genes: 1590_._339_._peg_._319

146. DNA replication (rxn13783_c)
   => DNA replication  (cytosol)
   Genes: 1590_._339_._peg_._1004 and 1590_._339_._peg_._1010 and 1590_._339_._peg_._1685 and 1590_._339_._peg_._1686 and 1590_._339_._peg_._1689 and 1590_._339_._peg_._1690 and 1590_._339_._peg_._1692 and 1590_._339_._peg_._174 and 1590_._339_._peg_._2634 and 1590_._339_._peg_._264 and 1590_._339_._peg_._279 and 1590_._339_._peg_._458 and 1590_._339_._peg_._459 and 1590_._339_._peg_._466 and 1590_._339_._peg_._491 and 1590_._339_._peg_._500 and 1590_._339_._peg_._501 and 1590_._339_._peg_._508 and 1590_._339_._peg_._882

147. ATP:guanidinoethyyl-methyl-phosphate phosphotransferase (rxn03046_c), EC 2.7.3.7
   ATP + Guanidinoethyl methyl phosphate <=> ADP + H+ + N'-Phosphoguanidinoethyl methyl phosphate  (cytosol)
   Genes: 1590_._339_._peg_._2806

148. ATP:D-ribose-5-phosphate 1-phosphotransferase (rxn00771_c), EC 2.7.1.18
   ATP + H+ + ribose-5-phosphate <=> ADP + Ribose 1,5-bisphosphate  (cytosol)
   Genes: 1590_._339_._peg_._2366

149. isopentadecanoyl-lipoteichoic acid synthesis (n=24), linked, glucose substituted (rxn10304_c), EC 2.4.1.52
   24 UDP-glucose + Isopentadecanoyllipoteichoic acid (n=24), linked, unsubstituted <=> 24 UDP + Isopentadecanoyllipoteichoic acid (n=24), linked, glucose substituted  (cytosol)
   Genes: 1590_._339_._peg_._1884 or 1590_._339_._peg_._3 or 1590_._339_._peg_._4 or 1590_._339_._peg_._5

150. isohexadecanoyl-phosphatidate cytidylyltransferase (rxn10225_c), EC 2.7.7.41
   CTP + 1,2-diisohexadecanoyl-sn-glycerol 3-phosphate <=> PPi + H+ + CDP-1,2-diisohexadecanoylglycerol  (cytosol)
   Genes: 1590_._339_._peg_._2514

151. rxn03463 (rxn03463_c), EC 2.4.99.8
   CMP-N-acetylneuraminate + GT1a <=> CMP + H+ + GQ1  (cytosol)
   Genes: 1590_._339_._peg_._252

152. Acylneuraminyl hydrolase (rxn03465_c), EC 3.2.1.18
   Neu5Ac + GT1b <=> H2O + GQ1  (cytosol)
   Genes: 1590_._339_._peg_._1630

153. Lactose galactohydrolase (rxn00816_c), EC 3.2.1.108, 3.2.1.23
   H2O + LACT <=> D-Glucose + Galactose  (cytosol)
   Genes: 1590_._339_._peg_._1519 or 1590_._339_._peg_._1506 or 1590_._339_._peg_._1520 or 1590_._339_._peg_._1506

154. Maltodextrin glucosidase (maltopentaose) (rxn08934_c)
   H2O + Maltopentaose <=> D-Glucose + Maltotetraose  (cytosol)
   Genes: 1590_._339_._peg_._1628 or 1590_._339_._peg_._1835 or 1590_._339_._peg_._1849 or 1590_._339_._peg_._1852

155. Maltodextrin glucosidase (maltohexaose) (rxn08935_c)
   H2O + Maltohexaose <=> D-Glucose + Maltopentaose  (cytosol)
   Genes: 1590_._339_._peg_._1628 or 1590_._339_._peg_._1835 or 1590_._339_._peg_._1849 or 1590_._339_._peg_._1852

156. Maltodextrin glucosidase (maltotetraose) (rxn08933_c)
   H2O + Maltotetraose <=> D-Glucose + Amylotriose  (cytosol)
   Genes: 1590_._339_._peg_._1628 or 1590_._339_._peg_._1835 or 1590_._339_._peg_._1849 or 1590_._339_._peg_._1852

157. D-glucose aldose-ketose-isomerase (rxn00223_c), EC 5.3.1.5
   D-Glucose <=> D-Fructose  (cytosol)
   Genes: 1590_._339_._peg_._2470

158. ATP:D-fructose 6-phosphotransferase (rxn00547_c), EC 2.7.1.1, 2.7.1.4
   ATP + D-Fructose <=> ADP + H+ + D-fructose-6-phosphate  (cytosol)
   Genes: 1590_._339_._peg_._1637 or 1590_._339_._peg_._1845 or 1590_._339_._peg_._2189

159. ITP:D-fructose-6-phosphate 1-phosphotransferase (rxn00557_c), EC 2.7.1.11
   ITP + D-fructose-6-phosphate <=> H+ + IDP + D-fructose-1,6-bisphosphate  (cytosol)
   Genes: 1590_._339_._peg_._21 or 1590_._339_._peg_._3123

160. UTP:D-fructose-6-phosphate 1-phosphotransferase (rxn00556_c), EC 2.7.1.11
   UTP + D-fructose-6-phosphate <=> UDP + H+ + D-fructose-1,6-bisphosphate  (cytosol)
   Genes: 1590_._339_._peg_._21 or 1590_._339_._peg_._3123

161. ADP:D-fructose-6-phosphate 1-phosphotransferase (rxn04043_c), EC 2.7.1.146
   ADP + D-fructose-6-phosphate <=> AMP + 2 H+ + D-fructose-1,6-bisphosphate  (cytosol)
   Genes: 1590_._339_._peg_._1659 or 1590_._339_._peg_._2256

162. CTP:D-fructose-6-phosphate 1-phosphotransferase (rxn00554_c), EC 2.7.1.11
   CTP + D-fructose-6-phosphate <=> H+ + CDP + D-fructose-1,6-bisphosphate  (cytosol)
   Genes: 1590_._339_._peg_._21 or 1590_._339_._peg_._3123

163. D-Mannitol-1-phosphate:NAD+ 5-oxidoreductase (rxn00546_c), EC 1.1.1.17
   NAD + D-mannitol-1-phosphate <=> NADH + H+ + D-fructose-6-phosphate  (cytosol)
   Genes: 1590_._339_._peg_._669 or 1590_._339_._peg_._669

164. D-mannose-6-phosphate aldose-ketose-isomerase (rxn00559_c), EC 5.3.1.8
   D-mannose-6-phosphate <=> D-fructose-6-phosphate  (cytosol)
   Genes: 1590_._339_._peg_._2369

165. D-glucose-6-phosphate aldose-ketose-isomerase (rxn00558_c), EC 5.3.1.9
   D-glucose-6-phosphate <=> D-fructose-6-phosphate  (cytosol)
   Genes: 1590_._339_._peg_._2470

166. Maltodextrin glucosidase (maltoheptaose) (rxn08936_c)
   H2O + Maltoheptaose <=> D-Glucose + Maltohexaose  (cytosol)
   Genes: 1590_._339_._peg_._1628 or 1590_._339_._peg_._1835 or 1590_._339_._peg_._1849 or 1590_._339_._peg_._1852

167. beta-glucosidase (methyl-alpha-D-glucoside) (rxn09978_c), EC 3.2.1.21
   H2O + alpha-Methyl-D-glucoside <=> D-Glucose + Methanol  (cytosol)
   Genes: 1590_._339_._peg_._1630

168. beta-glucosidase (rxn09979_c), EC 3.2.1.21
   H2O + beta-Methylglucoside <=> D-Glucose + Methanol  (cytosol)
   Genes: 1590_._339_._peg_._1630

169. Gal-beta1->3GalNAc-beta1->4Gal-beta1->4Glc-beta1->1'Cer galactohydrolase (rxn03462_c), EC 3.2.1.23
   H2O + GA1 <=> Galactose + GA2  (cytosol)
   Genes: 1590_._339_._peg_._1506

170. rxn06752 (rxn06752_c), EC 3.2.1.18
   H2O + GM2 <=> Neu5Ac + GA2  (cytosol)
   Genes: 1590_._339_._peg_._1630

171. rxn06394 (rxn06394_c), EC 3.2.1.18
   Neu5Ac + LacCer <=> H2O + GM3  (cytosol)
   Genes: 1590_._339_._peg_._1630

172. rxn03467 (rxn03467_c), EC 3.2.1.18
   H2O + GT1b <=> Neu5Ac + GD1b  (cytosol)
   Genes: 1590_._339_._peg_._1630

173. rxn06760 (rxn06760_c), EC 3.2.1.18
   Neu5Ac + GM1 <=> H2O + GD1a  (cytosol)
   Genes: 1590_._339_._peg_._1630

174. rxn03185 (rxn03185_c), EC 2.4.99.8
   CMP-N-acetylneuraminate + GD1a <=> CMP + H+ + GT1b  (cytosol)
   Genes: 1590_._339_._peg_._252

175. rxn06759 (rxn06759_c), EC 2.4.99.8
   CMP-N-acetylneuraminate + GM1 <=> CMP + H+ + GD1b  (cytosol)
   Genes: 1590_._339_._peg_._252

176. ATP:nucleoside-phosphate phosphotransferase (rxn05814_c), EC 2.7.4.4
   ATP + Nucleoside phosphate <=> ADP + NDP  (cytosol)
   Genes: 1590_._339_._peg_._261

177. myristoyl-lipoteichoic acid synthesis (n=24), unlinked, D-alanine substituted (rxn10317_c)
   24 ATP + 24 D-Alanine + Myristoyllipoteichoic acid (n=24), linked, unsubstituted => 24 PPi + 24 AMP + 50 H+ + Myristoyllipoteichoic acid (n=24), linked, D-alanine substituted  (cytosol)
   Genes: 1590_._339_._peg_._602

178. L-Serine hydro-lyase (adding homocysteine) (rxn00953_c), EC 4.2.1.22
   L-Serine + Homocysteine <=> H2O + Cystathionine  (cytosol)
   Genes: 1590_._339_._peg_._650 or 1590_._339_._peg_._650

179. CDP-diacylglycerol synthetase (n-C14:1) (rxn08308_c), EC 2.7.7.41
   CTP + 1,2-ditetradec-7-enoyl-sn-glycerol 3-phosphate <=> PPi + H+ + CDP-1,2-ditetradec-7-enoylglycerol  (cytosol)
   Genes: 1590_._339_._peg_._2514

180. NADH dehydrogenase (menaquinone-8 & 0 protons) (rxn08971_c), EC 1.6.5.3
   NADH + H+ + Menaquinone 8 => NAD + Menaquinol 8  (cytosol)
   Genes: 1590_._339_._peg_._1048

181. quinone reductase (rxn08976_c), EC 1.6.5.2, 1.6.5.3
   NADH + H+ + 2-Demethylmenaquinone 8 => NAD + 2-Demethylmenaquinol 8  (cytosol)
   Genes: 1590_._339_._peg_._1048

182. rxn02687 (rxn02687_c), EC 1.1.1.379, 1.2.1.-
   NAD + (R)-Mandelate <=> NADH + H+ + Benzoylformate  (cytosol)
   Genes: 1590_._339_._peg_._2894

183. ATP:sedoheptulose 1-phosphotransferase (rxn02703_c), EC 2.7.1.3
   ATP + Volemulose <=> ADP + Sedoheptulose 1-phosphate  (cytosol)
   Genes: 1590_._339_._peg_._3034

184. reduced-riboflavin:NAD+ oxidoreductase (rxn08521_c), EC 1.5.1.30, 1.5.1.41
   NADH + 2 H+ + Riboflavin <=> NAD + Reduced riboflavin  (cytosol)
   Genes: 1590_._339_._peg_._249

185. 2-Acetolactate carboxy-lyase (rxn02113_c), EC 4.1.1.5
   H+ + ALCTT => CO2 + ACTN  (cytosol)
   Genes: 1590_._339_._peg_._2494

186. NAD kinase (dTTP) (rxn10060_c), EC 2.7.1.23
   NAD + TTP <=> NADP + H+ + dTDP  (cytosol)
   Genes: 1590_._339_._peg_._1897

187. methionyl aminopeptidase (rxn12638_c)
   H2O + gly-pro-L => Glycine + L-Proline  (cytosol)
   Genes: 1590_._339_._peg_._649 or 1590_._339_._peg_._245

188. isotetradecanoyl-phosphatidate cytidylyltransferase (rxn10222_c), EC 2.7.7.41
   CTP + 1,2-diisotetradecanoyl-sn-glycerol 3-phosphate <=> PPi + H+ + CDP-1,2-diisotetradecanoylglycerol  (cytosol)
   Genes: 1590_._339_._peg_._2514

189. lactate oxidation (rxn08792_c), EC 1.1.2.3
   L-Lactate + Ubiquinone-8 => Pyruvate + Ubiquinol-8  (cytosol)
   Genes: 1590_._339_._peg_._1090 or 1590_._339_._peg_._1289 or 1590_._339_._peg_._2339 or 1590_._339_._peg_._808 or 1590_._339_._peg_._841

190. 2-Acetolactate pyruvate-lyase (carboxylating) (rxn02185_c), EC 2.2.1.6
   TPP + ALCTT <=> Pyruvate + 2-Hydroxyethyl-ThPP  (cytosol)
   Genes: 1590_._339_._peg_._3118

191. Biuret amidohydrolase (rxn03848_c), EC 3.5.1.84
   H2O + H+ + Biuret <=> CO2 + NH3 + Urea  (cytosol)
   Genes: 1590_._339_._peg_._2656 or 1590_._339_._peg_._3328

192. D-ribose aldose-ketose-isomerase (rxn00798_c), EC 5.3.1.20
   D-Ribose <=> D-Ribulose  (cytosol)
   Genes: 1590_._339_._peg_._298

193. isopentadecanoyl-lipoteichoic acid synthesis (n=24), unlinked, D-alanine substituted (rxn10322_c)
   24 ATP + 24 D-Alanine + Isopentadecanoyllipoteichoic acid (n=24), linked, unsubstituted => 24 PPi + 24 AMP + 48 H+ + Isopentadecanoyllipoteichoic acid (n=24), linked, D-alanine substituted  (cytosol)
   Genes: 1590_._339_._peg_._602

194. 14-methyl-trans-pentadec-2-enoyl-ACP:NAD+ oxidoreductase (A-specific) (rxn05450_c), EC 1.3.1.0
   NADH + H+ + 14-methyl-trans-pentadec-2-enoyl-ACP => NAD + 14-methyl-pentadecanoyl-ACP  (cytosol)
   Genes: 1590_._339_._peg_._319

195. Undecaprenyl-diphospho-N-acetylmuramoyl-(N-acetylglucosamine)- (rxn03406_c), EC 6.3.1.2
   ATP + NH3 + Undecaprenyl-diphospho-N-acetylmuramoyl-(N-acetylglucosamine)-L-alanyl-D-glutamyl-L-lysyl-D-alanyl-D-alanine => ADP + Phosphate + H+ + Undecaprenyl-diphospho-N-acetylmuramoyl-(N-acetylglucosamine)-L-alanyl-D-glutaminyl-L-lysyl-D-alanyl-D-alanine  (cytosol)
   Genes: 1590_._339_._peg_._233

196. 10-methyl-trans-undec-2-enoyl-ACP:NAD+ oxidoreductase (A-specific) (rxn05448_c), EC 1.3.1.0
   NADH + H+ + 10-methyl-trans-undec-2-enoyl-ACP => NAD + 10-methyl-undecanoyl-ACP  (cytosol)
   Genes: 1590_._339_._peg_._319

197. 10-methyl-undecanoyl-ACP:malonyl-[acyl-carrier-protein] C-acyltransferase (decarboxylating) (rxn05425_c), EC 2.3.1.0
   Malonyl-acyl-carrierprotein- + 10-methyl-undecanoyl-ACP => CO2 + ACP + 12-methyl-3-oxo-tridecanoyl-ACP  (cytosol)
   Genes: (1590_._339_._peg_._309 or 1590_._339_._peg_._964) and 1590_._339_._peg_._313

198. 6-methyl-trans-hept-2-enoyl-ACP:NAD+ oxidoreductase (A-specific) (rxn05446_c), EC 1.3.1.0
   NADH + H+ + 6-methyl-trans-hept-2-enoyl-ACP => NAD + 6-methyl-heptanoyl-ACP  (cytosol)
   Genes: 1590_._339_._peg_._319

199. 6-methyl-heptanoyl-ACP:malonyl-[acyl-carrier-protein] C-acyltransferase (decarboxylating) (rxn05417_c), EC 2.3.1.0
   Malonyl-acyl-carrierprotein- + 6-methyl-heptanoyl-ACP => CO2 + ACP + 8-methyl-3-oxo-nonanoyl-ACP  (cytosol)
   Genes: (1590_._339_._peg_._309 or 1590_._339_._peg_._964) and 1590_._339_._peg_._313

200. guanylate kinase (GMP:dATP) (rxn09562_c)
   H+ + dATP + GMP <=> GDP + dADP  (cytosol)
   Genes: 1590_._339_._peg_._261

201. rxn03282 (rxn03282_c), EC 1.1.1.1
   NAD + 5beta-Cholestane-3alpha,7alpha,26-triol <=> NADH + H+ + 3alpha,7alpha-Dihydroxy-5beta-cholestan-26-al  (cytosol)
   Genes: 1590_._339_._peg_._1065 or 1590_._339_._peg_._1661 or 1590_._339_._peg_._2032 or 1590_._339_._peg_._304 or 1590_._339_._peg_._3283

202. Isomaltose 6-alpha-D-glucanohydrolase (rxn01259_c), EC 3.2.1.10
   H2O + Brachiose => 2 D-Glucose  (cytosol)
   Genes: 1590_._339_._peg_._1628 or 1590_._339_._peg_._1835 or 1590_._339_._peg_._1849 or 1590_._339_._peg_._1852

203. RNA transcription (rxn13784_c)
   => RNA transcription  (cytosol)
   Genes: 1590_._339_._peg_._1683 and 1590_._339_._peg_._1716 and 1590_._339_._peg_._1717 and 1590_._339_._peg_._2507 and 1590_._339_._peg_._278 and 1590_._339_._peg_._3130 and 1590_._339_._peg_._3131 and 1590_._339_._peg_._3163 and 1590_._339_._peg_._571

204. farnesyl-diphosphate:farnesyl-diphosphate farnesyltransferase (4,4'-diapophytoene forming) (rxn11684_c), EC 2.5.1.96
   2 PPi + 2 H+ + Dehydrosqualene => 2 Farnesyldiphosphate  (cytosol)
   Genes: 1590_._339_._peg_._2216

205. N-Methylhexanamide amidohydrolase (rxn02584_c), EC 3.5.1.39
   H2O + N-Methylhexanamide <=> Methanamine + Hexanoate  (cytosol)
   Genes: 1590_._339_._peg_._2299

206. CDP-diacylglycerol synthetase (n-C12:0) (rxn08306_c), EC 2.7.7.41
   CTP + 1,2-didodecanoyl-sn-glycerol 3-phosphate <=> PPi + H+ + CDP-1,2-didodecanoylglycerol  (cytosol)
   Genes: 1590_._339_._peg_._2514

207. alpha-D-Hexose 1-phosphate 1,6-phosphomutase (rxn02379_c), EC 5.4.2.2
   alpha-D-Hexose 1-phosphate <=> alpha-D-Hexose 6-phosphate  (cytosol)
   Genes: 1590_._339_._peg_._1711 or 1590_._339_._peg_._1743

208. Acetyl-CoA:maltose O-acetyltransferase (rxn01133_c), EC 2.3.1.79
   Acetyl-CoA + Maltose => CoA + Acetyl-maltose  (cytosol)
   Genes: 1590_._339_._peg_._1570

209. isotetradecanoyl-lipoteichoic acid synthesis (n=24), unlinked, D-alanine substituted (rxn10321_c)
   24 ATP + 24 D-Alanine + Isotetradecanoyllipoteichoic acid (n=24), linked, unsubstituted => 24 PPi + 24 AMP + 48 H+ + Isotetradecanoyllipoteichoic acid (n=24), linked, D-alanine substituted  (cytosol)
   Genes: 1590_._339_._peg_._602

210. aminopeptidase (rxn12643_c), EC 3.4.13.18
   H2O + Ala-Leu => L-Alanine + L-Leucine  (cytosol)
   Genes: 1590_._339_._peg_._649 or 1590_._339_._peg_._245

211. Secondary_alcohol:NAD+ oxidoreductase (rxn05872_c), EC 1.1.1.1
   NAD + Secondary alcohol <=> NADH + H+ + Ketone  (cytosol)
   Genes: 1590_._339_._peg_._1065 or 1590_._339_._peg_._1661 or 1590_._339_._peg_._2032 or 1590_._339_._peg_._304 or 1590_._339_._peg_._3283

212. myristoyl-lipoteichoic acid synthesis (n=24), linked, glucose substituted (rxn10299_c), EC 2.4.1.52
   24 UDP-glucose + Myristoyllipoteichoic acid (n=24), linked, unsubstituted <=> 24 UDP + Myristoyllipoteichoic acid (n=24), linked, glucose substituted  (cytosol)
   Genes: 1590_._339_._peg_._1884 or 1590_._339_._peg_._3 or 1590_._339_._peg_._4 or 1590_._339_._peg_._5

213. Protein biosynthesis (rxn13782_c)
   => Protein biosynthesis  (cytosol)
   Genes: (1590_._339_._peg_._1233 or 1590_._339_._peg_._1891) and (1590_._339_._peg_._222 or 1590_._339_._peg_._987) and (1590_._339_._peg_._3077 or 1590_._339_._peg_._373) and (1590_._339_._peg_._3124 or 1590_._339_._peg_._775) and (1590_._339_._peg_._3178 or 1590_._339_._peg_._822) and 1590_._339_._peg_._1684 and 1590_._339_._peg_._1691 and 1590_._339_._peg_._1693 and 1590_._339_._peg_._1695 and 1590_._339_._peg_._175 and 1590_._339_._peg_._177 and 1590_._339_._peg_._178 and 1590_._339_._peg_._211 and 1590_._339_._peg_._212 and 1590_._339_._peg_._2280 and 1590_._339_._peg_._2316 and 1590_._339_._peg_._2324 and 1590_._339_._peg_._242 and 1590_._339_._peg_._244 and 1590_._339_._peg_._2519 and 1590_._339_._peg_._2632 and 1590_._339_._peg_._2633 and 1590_._339_._peg_._265 and 1590_._339_._peg_._2679 and 1590_._339_._peg_._272 and 1590_._339_._peg_._283 and 1590_._339_._peg_._287 and 1590_._339_._peg_._3133 and 1590_._339_._peg_._3134 and 1590_._339_._peg_._3138 and 1590_._339_._peg_._3139 and 1590_._339_._peg_._3140 and 1590_._339_._peg_._3141 and 1590_._339_._peg_._3142 and 1590_._339_._peg_._3143 and 1590_._339_._peg_._3144 and 1590_._339_._peg_._3145 and 1590_._339_._peg_._3146 and 1590_._339_._peg_._3147 and 1590_._339_._peg_._3148 and 1590_._339_._peg_._3149 and 1590_._339_._peg_._3150 and 1590_._339_._peg_._3151 and 1590_._339_._peg_._3152 and 1590_._339_._peg_._3153 and 1590_._339_._peg_._3154 and 1590_._339_._peg_._3155 and 1590_._339_._peg_._3156 and 1590_._339_._peg_._3157 and 1590_._339_._peg_._3161 and 1590_._339_._peg_._3162 and 1590_._339_._peg_._3164 and 1590_._339_._peg_._3177 and 1590_._339_._peg_._3228 and 1590_._339_._peg_._573 and 1590_._339_._peg_._574 and 1590_._339_._peg_._581 and 1590_._339_._peg_._588 and 1590_._339_._peg_._589 and 1590_._339_._peg_._64 and 1590_._339_._peg_._732 and 1590_._339_._peg_._751 and 1590_._339_._peg_._783 and 1590_._339_._peg_._815 and 1590_._339_._peg_._820 and 1590_._339_._peg_._885 and 1590_._339_._peg_._886 and 1590_._339_._peg_._887 and 1590_._339_._peg_._9 and 1590_._339_._peg_._981 and 1590_._339_._peg_._982 and 1590_._339_._peg_._992 and 1590_._339_._peg_._993

214. CDP-diacylglycerol synthetase (n-C16:1) (rxn08310_c), EC 2.7.7.41
   CTP + 1,2-dihexadec-9-enoyl-sn-glycerol 3-phosphate <=> PPi + H+ + CDP-1,2-dihexadec-9-enoylglycerol  (cytosol)
   Genes: 1590_._339_._peg_._2514

215. anteisopentadecanoyl-phosphatidate cytidylyltransferase (rxn10224_c), EC 2.7.7.41
   CTP + 1,2-dianteisopentadecanoyl-sn-glycerol 3-phosphate <=> PPi + H+ + CDP-1,2-dianteisopentadecanoylglycerol  (cytosol)
   Genes: 1590_._339_._peg_._2514

216. palmitoyl-lipoteichoic acid synthesis (n=24), unlinked, D-alanine substituted (rxn10316_c)
   24 ATP + 24 D-Alanine + Palmitoyllipoteichoic acid (n=24), linked, unsubstituted => 24 PPi + 24 AMP + 48 H+ + Palmitoyllipoteichoic acid (n=24), linked, D-alanine substituted  (cytosol)
   Genes: 1590_._339_._peg_._602

217. isohexadecanoyl-lipoteichoic acid synthesis (n=24), unlinked, D-alanine substituted (rxn10324_c)
   24 ATP + 24 D-Alanine + Isohexadecanoyllipoteichoic acid (n=24), linked, unsubstituted => 24 PPi + 24 AMP + 48 H+ + Isohexadecanoyllipoteichoic acid (n=24), linked, D-alanine substituted  (cytosol)
   Genes: 1590_._339_._peg_._602

218. Maltodextrin glucosidase (dextrin) (rxn09989_c)
   5 H2O + Dextrin => 6 D-Glucose  (cytosol)
   Genes: 1590_._339_._peg_._1628 or 1590_._339_._peg_._1835 or 1590_._339_._peg_._1849 or 1590_._339_._peg_._1852

219. anteisopentadecanoyl-lipoteichoic acid synthesis (n=24), linked, glucose substituted (rxn10305_c), EC 2.4.1.52
   24 UDP-glucose + Anteisopentadecanoyllipoteichoic acid (n=24), linked, unsubstituted <=> 24 UDP + Anteisopentadecanoyllipoteichoic acid (n=24), linked, glucose substituted  (cytosol)
   Genes: 1590_._339_._peg_._1884 or 1590_._339_._peg_._3 or 1590_._339_._peg_._4 or 1590_._339_._peg_._5

220. UDPglucosamine 4-epimerase (rxn02737_c), EC 5.1.3.16
   UDP-glucosamine <=> UDP-galactosamine  (cytosol)
   Genes: 1590_._339_._peg_._1014 or 1590_._339_._peg_._1517 or 1590_._339_._peg_._2614

221. Arbutin 6-phosphate glucohydrolase (rxn08025_c), EC 3.2.1.86
   H2O + Arbutin-6P <=> D-glucose-6-phosphate + Quinol  (cytosol)
   Genes: 1590_._339_._peg_._1347 or 1590_._339_._peg_._1348 or 1590_._339_._peg_._1541 or 1590_._339_._peg_._1544 or 1590_._339_._peg_._1545 or 1590_._339_._peg_._1996 or 1590_._339_._peg_._2100 or 1590_._339_._peg_._2861 or 1590_._339_._peg_._738 or 1590_._339_._peg_._74

222. trehalose 6-phosphate:phosphate b-D-glucosyltransferase (rxn04020_c), EC 2.4.1.216
   Phosphate + Trehalose 6-phosphate <=> D-glucose-6-phosphate + beta-D-Glucose 1-phosphate  (cytosol)
   Genes: 1590_._339_._peg_._1712

223. 6-phospho-beta-glucosidase (rxn09992_c)
   H2O + Salicin-6P => D-glucose-6-phosphate + Saligenin  (cytosol)
   Genes: 1590_._339_._peg_._1347 or 1590_._339_._peg_._1348 or 1590_._339_._peg_._1541 or 1590_._339_._peg_._1544 or 1590_._339_._peg_._1545 or 1590_._339_._peg_._1996 or 1590_._339_._peg_._2100 or 1590_._339_._peg_._2861 or 1590_._339_._peg_._738 or 1590_._339_._peg_._74

224. citrate oxaloacetate-lyase (forming acetate from the pro-S carboxymethyl group of citrate) (rxn00265_c), EC 4.1.3.6
   Citrate <=> Acetate + Oxaloacetate  (cytosol)
   Genes: 1590_._339_._peg_._847 or 1590_._339_._peg_._848 or 1590_._339_._peg_._846

225. 4-Methylumbelliferyl-acetate acylhydrolase (rxn02892_c), EC 3.1.1.56
   H2O + 4-Methylumbelliferyl acetate <=> Acetate + H+ + Hymecromone  (cytosol)
   Genes: 1590_._339_._peg_._2957

226. ATP:erythritol 4-phosphotransferase (rxn01754_c), EC 2.7.1.27
   ATP + Phycite <=> ADP + D-Erythritol 4-phosphate  (cytosol)
   Genes: 1590_._339_._peg_._1108 or 1590_._339_._peg_._2799

227. 3-Oxooctodecanoyl-ACP:malonyl-[acyl-carrier-protein] C-acyltransferase (decarboxylating) (rxn05460_c), EC 2.3.1.0
   hexadecanoyl-acp + Malonyl-acyl-carrierprotein- => CO2 + ACP + 3-Oxooctodecanoyl-ACP  (cytosol)
   Genes: (1590_._339_._peg_._309 or 1590_._339_._peg_._964) and 1590_._339_._peg_._313

228. rxn04132 (rxn04132_c)
   H2O + 5-Hydroxyisourate => CO2 + H+ + (R)-Allantoin  (cytosol)

229. L-Lactate dehydrogenase (menaquinone) (rxn08793_c), EC 1.1.2.3
   L-Lactate + Menaquinone 8 => Pyruvate + Menaquinol 8  (cytosol)
   Genes: 1590_._339_._peg_._1090 or 1590_._339_._peg_._1289 or 1590_._339_._peg_._2339 or 1590_._339_._peg_._808 or 1590_._339_._peg_._841

230. anteisopentadecanoyl-lipoteichoic acid synthesis (n=24), unlinked, D-alanine substituted (rxn10323_c)
   24 ATP + 24 D-Alanine + Anteisopentadecanoyllipoteichoic acid (n=24), linked, unsubstituted => 24 PPi + 24 AMP + 47 H+ + Anteisopentadecanoyllipoteichoic acid (n=24), linked, D-alanine substituted  (cytosol)
   Genes: 1590_._339_._peg_._602

231. Se-Adenosylselenohomocysteine hydrolase (rxn03378_c), EC 3.3.1.1
   H2O + Se-Adenosylselenohomocysteine <=> Adenosine + Selenohomocysteine  (cytosol)
   Genes: 1590_._339_._peg_._301

232. L-Serine hydro-lyase (adding homocysteine) (rxn03380_c), EC 4.2.1.22
   L-Serine + Selenohomocysteine <=> H2O + Selenocystathionine  (cytosol)
   Genes: 1590_._339_._peg_._650

233. ATP:protein-L-histidine N(pi)-phosphotransferase (rxn06197_c), EC 2.7.13.1
   ATP + Protein histidine <=> ADP + H+ + Protein N-pros-phosphohistidine  (cytosol)
   Genes: 1590_._339_._peg_._1045 or 1590_._339_._peg_._1868 or 1590_._339_._peg_._2247

234. isotetradecanoyl-lipoteichoic acid synthesis (n=24), linked, glucose substituted (rxn10303_c), EC 2.4.1.52
   24 UDP-glucose + Isotetradecanoyllipoteichoic acid (n=24), linked, unsubstituted <=> 24 UDP + Isotetradecanoyllipoteichoic acid (n=24), linked, glucose substituted  (cytosol)
   Genes: 1590_._339_._peg_._1884 or 1590_._339_._peg_._3 or 1590_._339_._peg_._4 or 1590_._339_._peg_._5

235. CDP-diacylglycerol synthetase (n-C18:1) (rxn08312_c), EC 2.7.7.41
   CTP + 1,2-dioctadec-11-enoyl-sn-glycerol 3-phosphate <=> PPi + H+ + CDP-1,2-dioctadec-11-enoylglycerol  (cytosol)
   Genes: 1590_._339_._peg_._2514

236. rxn06750 (rxn06750_c), EC 2.4.99.8
   CMP-N-acetylneuraminate + GM2 <=> CMP + H+ + GD2  (cytosol)
   Genes: 1590_._339_._peg_._252

237. CDP-diacylglycerol synthetase (n-C16:0) (rxn08309_c), EC 2.7.7.41
   CTP + 1,2-dihexadecanoyl-sn-glycerol 3-phosphate <=> PPi + H+ + CDP-1,2-dihexadecanoylglycerol  (cytosol)
   Genes: 1590_._339_._peg_._2514

238. PPTT (rxn03892_c), EC 2.5.1.-, 2.5.1.33
   Isopentenyldiphosphate + pendp => PPi + H+ + all-trans-Hexaprenyl diphosphate  (cytosol)
   Genes: (1590_._339_._peg_._3165 or 1590_._339_._peg_._874) or 1590_._339_._peg_._3166

239. trans-hexaprenyltranstransferase (rxn03891_c), EC 2.5.1.-, 2.5.1.30
   Isopentenyldiphosphate + all-trans-Hexaprenyl diphosphate => PPi + H+ + all-trans-Heptaprenyl diphosphate  (cytosol)
   Genes: (1590_._339_._peg_._3165 or 1590_._339_._peg_._874) and 1590_._339_._peg_._3166

240. rxn12008 (rxn12008_c), EC 2.5.1.-
   Isopentenyldiphosphate + all-trans-Heptaprenyl diphosphate => PPi + H+ + Farnesylfarnesylgeraniol  (cytosol)

241. 4-methyl-trans-pent-2-enoyl-ACP:NAD+ oxidoreductase (A-specific) (rxn05445_c), EC 1.3.1.0
   NADH + H+ + 4-methyl-trans-pent-2-enoyl-ACP => NAD + 4-methyl-pentanoyl-ACP  (cytosol)
   Genes: 1590_._339_._peg_._319

242. 4-methyl-pentanoyl-ACP:malonyl-[acyl-carrier-protein] C-acyltransferase (decarboxylating) (rxn05413_c), EC 2.3.1.0
   Malonyl-acyl-carrierprotein- + 4-methyl-pentanoyl-ACP => CO2 + ACP + 6-methyl-3-oxo-heptanoyl-ACP  (cytosol)
   Genes: (1590_._339_._peg_._309 or 1590_._339_._peg_._964) and 1590_._339_._peg_._313

243. 12-methyl-trans-tridec-2-enoyl-ACP:NAD+ oxidoreductase (A-specific) (rxn05449_c), EC 1.3.1.0
   NADH + H+ + 12-methyl-trans-tridec-2-enoyl-ACP => NAD + 12-methyl-tridecanoyl-ACP  (cytosol)
   Genes: 1590_._339_._peg_._319

244. 12-methyl-tridecanoyl-ACP:malonyl-[acyl-carrier-protein] C-acyltransferase (decarboxylating) (rxn05429_c), EC 2.3.1.0
   Malonyl-acyl-carrierprotein- + 12-methyl-tridecanoyl-ACP => CO2 + ACP + 14-methyl-3-oxo-pentadecanoyl-ACP  (cytosol)
   Genes: (1590_._339_._peg_._309 or 1590_._339_._peg_._964) and 1590_._339_._peg_._313

245. [Protein]-L-serine epimerase (rxn06870_c), EC 5.1.1.16
   Protein serine <=> [Protein]-D-serine  (cytosol)
   Genes: 1590_._339_._peg_._2272

246. ADP:D-ribose-5-phosphate adenylyltransferase (rxn00773_c), EC 2.7.7.35
   ADP + ribose-5-phosphate <=> Phosphate + ADPribose  (cytosol)
   Genes: 1590_._339_._peg_._1291 or 1590_._339_._peg_._640

247. CMP-N-acetylneuraminate:alpha-N-acetylneuraminyl-2,3-beta-D-galactoside alpha-2,8-N-acetylneuraminyltransferase (rxn06728_c), EC 2.4.99.8
   CMP-N-acetylneuraminate + alpha-N-Acetylneuraminyl-2,3-beta-D-galactosyl-R <=> CMP + H+ + alpha-N-Acetylneuraminyl-2,8-alpha-N-acetylneuraminyl-2,3-beta-D- galactosyl-R  (cytosol)
   Genes: 1590_._339_._peg_._252

248. isohexadecanoyl-lipoteichoic acid synthesis (n=24), linked, glucose substituted (rxn10306_c), EC 2.4.1.52
   24 UDP-glucose + Isohexadecanoyllipoteichoic acid (n=24), linked, unsubstituted <=> 24 UDP + Isohexadecanoyllipoteichoic acid (n=24), linked, glucose substituted  (cytosol)
   Genes: 1590_._339_._peg_._1884 or 1590_._339_._peg_._3 or 1590_._339_._peg_._4 or 1590_._339_._peg_._5

249. Lysolecithin 2,3-acylmutase (rxn02391_c), EC 5.4.1.1
   3-Lysolecithin <=> 2-Lysolecithin  (cytosol)
   Genes: 1590_._339_._peg_._2786

250. ADP:alpha-D-aldose-1-phosphate adenylyltransferase (rxn06322_c), EC 2.7.7.36
   ADP + beta-L-Aldose 1-phosphate <=> Phosphate + H+ + ADP-aldose  (cytosol)
   Genes: 1590_._339_._peg_._53

251. isopentadecanoyl-phosphatidate cytidylyltransferase (rxn10223_c), EC 2.7.7.41
   CTP + 1,2-diisopentadecanoyl-sn-glycerol 3-phosphate <=> PPi + H+ + CDP-1,2-diisopentadecanoylglycerol  (cytosol)
   Genes: 1590_._339_._peg_._2514

252. Dihydrolipoamide:NAD+ oxidoreductase (rxn01241_c), EC 1.8.1.4
   NAD + Dihydrolipoamide <=> NADH + H+ + Lipoamide  (cytosol)
   Genes: 1590_._339_._peg_._2652

253. 6-phospho-beta-D-glucosyl-(1->4)-D-glucose 6-phosphoglucohydrolase (rxn00608_c), EC 3.2.1.86
   H2O + cellobiose 6-phoshate => D-Glucose + D-glucose-6-phosphate  (cytosol)
   Genes: (1590_._339_._peg_._1347 or 1590_._339_._peg_._1348 or 1590_._339_._peg_._1541 or 1590_._339_._peg_._1544 or 1590_._339_._peg_._1545 or 1590_._339_._peg_._1996 or 1590_._339_._peg_._2100 or 1590_._339_._peg_._2861 or 1590_._339_._peg_._738 or 1590_._339_._peg_._74) or (1590_._339_._peg_._1347 or 1590_._339_._peg_._1348 or 1590_._339_._peg_._1541 or 1590_._339_._peg_._1544 or 1590_._339_._peg_._1545 or 1590_._339_._peg_._1996 or 1590_._339_._peg_._2100 or 1590_._339_._peg_._2861 or 1590_._339_._peg_._738 or 1590_._339_._peg_._74)

254. 8-methyl-trans-non-2-enoyl-ACP:NAD+ oxidoreductase (A-specific) (rxn05447_c), EC 1.3.1.0
   NADH + H+ + 8-methyl-trans-non-2-enoyl-ACP => NAD + 8-methyl-nonanoyl-ACP  (cytosol)
   Genes: 1590_._339_._peg_._319

255. 8-methyl-nonanoyl-ACP:malonyl-[acyl-carrier-protein] C-acyltransferase (decarboxylating) (rxn05421_c), EC 2.3.1.0
   Malonyl-acyl-carrierprotein- + 8-methyl-nonanoyl-ACP => CO2 + ACP + 10-methyl-3-oxo-undecanoyl-ACP  (cytosol)
   Genes: (1590_._339_._peg_._309 or 1590_._339_._peg_._964) and 1590_._339_._peg_._313

256. Undecaprenyl-diphospho-N-acetylmuramoyl-(N-acetylglucosamine)- (rxn03409_c), EC 6.3.1.2
   ATP + NH3 + Undecaprenyl-diphospho-N-acetylmuramoyl--N-acetylglucosamine-L-ala-D-glu-meso-2-6-diaminopimeloyl-D-ala-D-ala => ADP + Phosphate + H+ + Undecaprenyl-diphospho-N-acetylmuramoyl-(N-acetylglucosamine)-L-alanyl-D-glutaminyl-meso-2,6-diaminopimeloyl-D-alanyl-D-alanine  (cytosol)
   Genes: 1590_._339_._peg_._233

257. CDP-glycerol:poly(glycerophosphate) glycerophosphotransferase (rxn10192_c), EC 2.7.8.12
   45 CDPglycerol + N-Acetyl-beta-D-mannosaminyl-1,4-N-acetyl-D- glucosaminyldiphosphoundecaprenol <=> 45 CMP + 45 H+ + Prenol-45n teichoic acid  (cytosol)
   Genes: 1590_._339_._peg_._638

258. Poly(glycerol-phosphate) alpha-glucosyltransferase (rxn10193_c), EC 2.4.1.52
   45 UDP-glucose + Prenol-45n teichoic acid <=> 45 UDP + Prenol-45n teichoic acid-glucose substituted  (cytosol)
   Genes: 1590_._339_._peg_._1884 or 1590_._339_._peg_._3 or 1590_._339_._peg_._4 or 1590_._339_._peg_._5

259. D-alanine-poly(phosphoribitol) ligase (rxn10191_c), EC 6.1.1.13
   45 ATP + 45 D-Alanine + Prenol-45n teichoic acid => 45 PPi + 45 AMP + 90 H+ + Prenol-45n teichoic acid-alanine substituted  (cytosol)
   Genes: 1590_._339_._peg_._602 and 1590_._339_._peg_._604 and 1590_._339_._peg_._605

260. adenylate kinase (Inorganic triphosphate) (rxn10052_c)
   AMP + Triphosphate <=> ADP + PPi  (cytosol)
   Genes: 1590_._339_._peg_._3159

261. rxn04133 (rxn04133_c)
   H2O + 5-Hydroxyisourate => CO2 + H+ + Allantoin  (cytosol)

262. Acetamide amidohydrolase (rxn00231_c), EC 3.5.1.4
   H2O + Acetamide => NH3 + Acetate  (cytosol)
   Genes: 1590_._339_._peg_._731

263. hydrogen peroxide reductase (thioredoxin) (rxn09296_c), EC 1.11.1.-
   H2O2 + trdrd => 2 H2O + trdox  (cytosol)
   Genes: Thioredoxin or Thioredoxin or Thioredoxin

264. trans-Octodec-2-enoyl-ACP:NAD+ oxidoreductase (A-specific) (rxn05464_c), EC 1.3.1.0
   NADH + H+ + trans-Octodec-2-enoyl-ACP => NAD + Octodecanoyl-ACP  (cytosol)
   Genes: 1590_._339_._peg_._319

265. CDP-diacylglycerol synthetase (n-C14:0) (rxn08307_c), EC 2.7.7.41
   CTP + 1,2-ditetradecanoyl-sn-glycerol 3-phosphate <=> PPi + H+ + CDP-1,2-ditetradecanoylglycerol  (cytosol)
   Genes: 1590_._339_._peg_._2514

266. 2-dehydropantoate formaldehyde-lyase (3-methyl-2-oxobutanoate-forming) (rxn00905_c), EC 2.1.2.11, 4.1.2.12
   2-Dehydropantoate <=> Formaldehyde + 3-Methyl-2-oxobutanoate  (cytosol)
   Genes: 1590_._339_._peg_._3006

267. formaldehyde:NAD+ oxidoreductase (mycothiol-formylating) (rxn03618_c), EC 1.2.1.-, 1.2.1.66
   NAD + Formaldehyde + Mycothiol <=> NADH + H+ + S-Formylmycothiol  (cytosol)
   Genes: 1590_._339_._peg_._2894

268. rxn11584 (rxn11584_c), EC 3.1.8.1
   H2O + Aryl dialkyl phosphate <=> H+ + Phenol + Dialkyl phosphate  (cytosol)
   Genes: 1590_._339_._peg_._1016

269. Adenosine 3',5'-bisphosphate 3'-phosphohydrolase (rxn00137_c), EC 3.1.3.7
   H2O + Adenosine 3-5-bisphosphate => Phosphate + AMP  (cytosol)

270. Lysophospholipase L2 (2-acylglycerophosphoethanolamine, n-C18:0) (rxn08843_c), EC 3.1.1.5
   H+ + Glycerophosphoethanolamine + ocdca => H2O + 2-Acyl-sn-glycero-3-phosphoethanolamine (n-C18:0)  (cytosol)

271. Phospholipase A1 (phosphatidylethanolamine, n-C18:0) (periplasm) (rxn09135_c), EC 3.1.1.32
   H+ + ocdca + 2-Acyl-sn-glycero-3-phosphoethanolamine (n-C18:0) => H2O + phosphatidylethanolamine dioctadecanoyl  (cytosol)

272. Lysophospholipase L1 (2-acylglycerophosphoglycerol, n-C18:0) (periplasm) (rxn08815_c), EC 3.1.1.5
   H+ + ocdca + Glycerophosphoglycerol => H2O + 1-Acyl-sn-glycero-3-phosphoglycerol octadecanoyl  (cytosol)

273. Phospholipase A2 (phosphatidylglycerol, n-C18:0) (periplasm) (rxn09163_c), EC 3.1.1.4
   H+ + ocdca + 1-Acyl-sn-glycero-3-phosphoglycerol octadecanoyl => H2O + Phosphatidylglycerol dioctadecanoyl  (cytosol)

274. stearoyl-cardiolipin synthase (rxn10336_c)
   2 Phosphatidylglycerol dioctadecanoyl => Glycerol + Stearoylcardiolipin (B. subtilis)  (cytosol)

275. 2-octaprenylphenol hydroxylase (rxn12225_c)
   O2 + 2 2-Octaprenylphenol => 2 2-Octaprenyl-6-hydroxyphenol  (cytosol)

276. 2-octaprenyl-6-methoxyphenol hydroxylase (rxn12224_c)
   O2 + 2-Octaprenyl-6-methoxyphenol => H2O + 2-Octaprenyl-6-methoxy-1,4-benzoquinone  (cytosol)

277. TECA4S (rxn10197_c)
   H2O + 30 UDP-glucose + 30 UDP-N-acetyl-D-galactosamine => 30 UDP + 30 H+ + 30 UMP + tcam  (cytosol)

278. Methyltransferase (rxn11944_c), EC 2.1.1.-
   S-Adenosyl-L-methionine + Tetrahydropteroyltri-L-glutamate => S-Adenosyl-homocysteine + H+ + 5-Methyltetrahydropteroyltri-L-glutamate  (cytosol)
   Genes: 1590_._339_._peg_._471 or 1590_._339_._peg_._51

279. S-Adenosyl-L-methionine:unsaturated-phospholipid methyltransferase (methenylating) (rxn06372_c), EC 2.1.1.16
   S-Adenosyl-L-methionine + Phospholipid olefinic fatty acid <=> S-Adenosyl-homocysteine + H+ + Phospholipid methylene fatty acid  (cytosol)
   Genes: 1590_._339_._peg_._1477

280. S-adenosylmethione:2-demthylmenaquinone methyltransferase (menaquinone 7) (rxn13661_c)
   S-Adenosyl-homocysteine + H+ + Menaquinone 7 => S-Adenosyl-L-methionine + 2dmmq7  (cytosol)

281. 1,4-dihydroxy-2-naphthoate octaprenyltransferase (rxn05267_c)
   NADH + CO2 + PPi + H+ + 2dmmq7 => NAD + 1-4-Dihydroxy-2-naphthoate + all-trans-Heptaprenyl diphosphate  (cytosol)

282. ADP:alpha-D-aldose-1-phosphate adenylyltransferase (rxn12158_c), EC 2.7.7.36
   ADP + Glucose-1-phosphate <=> Phosphate + ADPglucose  (cytosol)
   Genes: 1590_._339_._peg_._53

283. glycogen synthase (ADPGlc) (rxn08615_c), EC 2.4.1.21
   ADPglucose + glycogen(n-1) <=> ADP + Glycogen  (cytosol)
   Genes: 1590_._339_._peg_._1706

284. 1,4-alpha-glucan-branching enzyme (rxn05740_c)
   Phosphate + Glycogen <=> Glucose-1-phosphate + glycogen(n-1)  (cytosol)
   Genes: 1590_._339_._peg_._1707

285. biotin-carboxyl-carrier-protein:carbon-dioxide ligase (ADP-forming) (rxn06672_c), EC 6.3.4.14
   ATP + H2CO3 + Holo-[carboxylase] <=> ADP + Phosphate + H+ + Carboxybiotin-carboxyl-carrier protein  (cytosol)
   Genes: (1590_._339_._peg_._1073 or 1590_._339_._peg_._2817) and (1590_._339_._peg_._316 or 1590_._339_._peg_._966)

286. Acetyl-CoA:carbon-dioxide ligase (ADP-forming) (rxn06673_c), EC 6.4.1.2
   Acetyl-CoA + Carboxybiotin-carboxyl-carrier protein => Malonyl-CoA + Holo-[carboxylase]  (cytosol)
   Genes: (1590_._339_._peg_._317 or 1590_._339_._peg_._967) and (1590_._339_._peg_._318 or 1590_._339_._peg_._968)